One subsystem of results_no_weight_file (opencobra/cobratoolbox), a genome-scale metabolic model of Escherichia coli str. K-12 substr. MG1655: 144 reactions.
The model file names no subsystems; reactions are grouped by the subsystem or pathway that their identifiers have in BiGG, VMH, KEGG or MetaCyc, so a group may be only a fragment of its pathway.

reaction | equation | compartment | EC | gene rule | PMID
(+)-Bornyl-diphosphate lyase (decyclizing) | (+)-Bornyl-diphosphate ⇌ grdp | cytosol | - | - | -
rxn01467 | grdp + H2O ⇌ Diphosphate + Fenchyl alcohol | cytosol | - | - | -
Geranyl-diphosphate pyrophosphate-lyase (cyclizing, | grdp + H2O ⇌ Diphosphate + Sabinene hydrate | cytosol | - | - | -
geranyldiphosphate diphosphate lyase (myrcene forming) | grdp ⇌ Diphosphate + Myrcene | cytosol | - | - | -
geranyl-diphosphate diphosphate-lyase (cyclizing, Comphene-forming) | grdp ⇌ Diphosphate + Camphene | cytosol | - | - | -
geranyldiphosphate diphosphate lyase (limonene forming) | grdp ⇌ Diphosphate + Limonene | cytosol | - | - | -
(-)-Limonene,NADPH:oxygen oxidoreductase (6-hydroxylating) | H+ + NADPH + O2 + Limonene ⇌ H2O + NADP+ + (-)-trans-carveol | cytosol | - | - | -
(-)-trans-Carveol:NADP+ oxidoreductase | NADP+ + (-)-trans-carveol ⇌ H+ + NADPH + Carvol | cytosol | - | - | -
(-)-limonene,NADPH:oxygen oxidoreductase (3-hydroxylating) | H+ + NADPH + O2 + Limonene ⇌ H2O + NADP+ + (-)-trans-Isopiperitenol | cytosol | - | - | -
(-)-trans-isopiperitenol:NAD+ oxidoreductase | NAD+ + (-)-trans-Isopiperitenol ⇌ H+ + NADH + (-)-(4R)-Isopiperitenone | cytosol | - | - | -
(+)-cis-isopulegone:NADP+ oxidoreductase | H+ + NADPH + (-)-(4R)-Isopiperitenone ⇌ NADP+ + (+)-cis-Isopulegone | cytosol | - | - | -
(+)-cis-Isopulegone isomerase | (+)-cis-Isopulegone ⇌ Pulegone | cytosol | - | - | -
(+)-Pulegone reductase | Pulegone ⇌ l-Menthone | cytosol | - | - | -
(-)-menthol:NADP+ oxidoreductase | NADP+ + L-Menthol ⇌ H+ + NADPH + l-Menthone | cytosol | - | - | -
(+)-neomenthol:NADP+ oxidoreductase | NADP+ + (+)-Neomenthol ⇌ H+ + NADPH + l-Menthone | cytosol | - | - | -
(-)-menthone,NADPH:oxygen oxidoreductase | H+ + NADPH + O2 + l-Menthone ⇌ H2O + NADP+ + Mentholactone | cytosol | - | - | -
(+)-Pulegone reductase | Pulegone ⇌ (+)-Isomenthone | cytosol | - | - | -
(+)-pulegone,NADPH:oxygen oxidoreductase (9-hydroxylating) | H+ + NADPH + O2 + Pulegone ⇌ 2 H2O + NADP+ + (+)-Menthofuran | cytosol | - | - | -
(-)-Limonene,NADPH:oxygen oxidoreductase (7-hydroxylating) | H+ + NADPH + O2 + Limonene ⇌ H2O + NADP+ + Perillyl alcohol | cytosol | - | - | -
geranyldiphosphate diphosphate lyase (pinene forming) | grdp ⇌ Diphosphate + alpha-Pinene | cytosol | - | - | -
geranyldiphosphate diphosphate lyase (pinene forming) | grdp ⇌ Diphosphate + beta-Pinene | cytosol | - | - | -
geranyldiphosphate diphosphate lyase [(+)-(R)-limonene-forming] | grdp ⇌ Diphosphate + (+)-Limonene | cytosol | - | - | -
(R)-limonene,NADPH: oxygen oxidoreductase (6-hydroxylating) | H+ + NADPH + O2 + (+)-Limonene ⇌ H2O + NADP+ + (+)-trans-Carveol | cytosol | - | - | -
(+)-trans-carveol: NAD+ oxidoreductase | NAD+ + (+)-trans-Carveol ⇌ H+ + NADH + (+)-(4S)-carvone | cytosol | - | - | -
rxn04283 | grdp ⇌ (L)-alpha-Terpineol | cytosol | - | - | -
rxn04284 | (L)-alpha-Terpineol ⇌ 1,8-Cineol | cytosol | - | - | -
R08784 | 1,8-Cineol ⇌ 6-endo-Hydroxycineole | cytosol | - | - | -
6-endo-hydroxycineole:NAD+ 6-oxidoreductase | NAD+ + 6-endo-Hydroxycineole ⇌ H+ + NADH + 6-Oxocineole | cytosol | - | - | -
6-Oxocineole,NADPH:oxygen oxidoreductase | H+ + NADPH + O2 + 6-Oxocineole ⇌ H2O + NADP+ + 1,6,6-Trimethyl-2,7-dioxabicyclo[3.2.2]nonan-3-one | cytosol | - | - | -
rxn11611 | 1,6,6-Trimethyl-2,7-dioxabicyclo[3.2.2]nonan-3-one ⇌ 4,5-Dihydro-5,5-dimethyl-4-(3-oxobutyl)furan-2(3H)-one | cytosol | - | - | -
geranyl-diphosphate diphosphate-lyase [(3S)-linalool-forming] | grdp + H2O ⇌ Diphosphate + (+)-Linalool | cytosol | - | - | -
geranyl-diphosphate diphosphate-lyase [(3R)-linalool-forming] | grdp + H2O ⇌ Diphosphate + (-)-3,7-dimethyl-1,6-octadien-3-ol | cytosol | - | - | -
rxn12058 | grdp + H2O ⇌ Diphosphate + Geraniol | cytosol | - | - | -
geraniol,reduced-flavoprotein:oxygen oxidoreductase(8-hydroxylating) | O2 + Reduced flavoprotein + Geraniol ⇌ H2O + Oxidized flavoprotein + 8-Hydroxygeraniol | cytosol | - | - | -
8-hydroxygeraniol:NADP+ oxidoreductase | 2 NADP+ + 8-Hydroxygeraniol ⇌ 2 H+ + 2 NADPH + 8-Oxogeranial | cytosol | - | - | -
R02008 | 8-Oxogeranial ⇌ Iridodial | cytosol | - | - | -
rxn03449 | Iridodial ⇌ Iridotrial | cytosol | - | - | -
rxn03450 | Iridotrial ⇌ Deoxyloganin | cytosol | - | - | -
7-deoxyloganin,NADPH:oxygen oxidoreductase (7a-hydroxylating) | H+ + NADPH + O2 + Deoxyloganin ⇌ H2O + NADP+ + Loganin | cytosol | - | - | -
S-Adenosyl-L-methionine:loganate 11-O-methyltransferase | amet + Loganate ⇌ S-Adenosyl-L-homocysteine + Loganin | cytosol | - | - | -
loganin:oxygen oxidoreductase (ring cleaving) | H+ + NADPH + O2 + Loganin ⇌ 2 H2O + NADP+ + Secologanin | cytosol | - | - | -
S-adenosyl-L-methionine:secologanate 11-O-methyltransferase | amet + Secologanate ⇌ S-Adenosyl-L-homocysteine + Secologanin | cytosol | - | - | -
R08786 | Iridotrial ⇌ 7-Deoxyloganate | cytosol | - | - | -
7-deoxyloganate,NADPH:oxygen oxidoreductase (7a-hydroxylating) | H+ + NADPH + O2 + 7-Deoxyloganate ⇌ H2O + NADP+ + Loganate | cytosol | - | - | -
loganate:oxygen oxidoreductase (ring cleaving) | H+ + NADPH + O2 + Loganate ⇌ 2 H2O + NADP+ + Secologanate | cytosol | - | - | -
rxn04127 | Loganate ⇌ 10-Deoxygeniposidic acid | cytosol | - | - | -
rxn04128 | 10-Deoxygeniposidic acid ⇌ Geniposidic acid | cytosol | - | - | -
rxn04129 | Geniposidic acid ⇌ Asperuloside | cytosol | - | - | -
(+)-Bornyl-diphosphate lyase (decyclizing) | (+)-Bornyl-diphosphate ⇌ grdp | extracellular space | - | - | -
rxn01467 | H2O + grdp ⇌ Diphosphate + Fenchyl alcohol | extracellular space | - | - | -
Geranyl-diphosphate pyrophosphate-lyase (cyclizing, | H2O + grdp ⇌ Diphosphate + Sabinene hydrate | extracellular space | - | - | -
geranyldiphosphate diphosphate lyase (myrcene forming) | grdp ⇌ Diphosphate + Myrcene | extracellular space | - | - | -
geranyl-diphosphate diphosphate-lyase (cyclizing, Comphene-forming) | grdp ⇌ Diphosphate + Camphene | extracellular space | - | - | -
geranyldiphosphate diphosphate lyase (limonene forming) | grdp ⇌ Diphosphate + Limonene | extracellular space | - | - | -
(-)-Limonene,NADPH:oxygen oxidoreductase (6-hydroxylating) | H+ + O2 + NADPH + Limonene ⇌ H2O + NADP+ + (-)-trans-carveol | extracellular space | - | - | -
(-)-trans-Carveol:NADP+ oxidoreductase | NADP+ + (-)-trans-carveol ⇌ H+ + NADPH + Carvol | extracellular space | - | - | -
(-)-limonene,NADPH:oxygen oxidoreductase (3-hydroxylating) | H+ + O2 + NADPH + Limonene ⇌ H2O + NADP+ + (-)-trans-Isopiperitenol | extracellular space | - | - | -
(-)-trans-isopiperitenol:NAD+ oxidoreductase | NAD+ + (-)-trans-Isopiperitenol ⇌ H+ + NADH + (-)-(4R)-Isopiperitenone | extracellular space | - | - | -
(+)-cis-isopulegone:NADP+ oxidoreductase | H+ + NADPH + (-)-(4R)-Isopiperitenone ⇌ NADP+ + (+)-cis-Isopulegone | extracellular space | - | - | -
(+)-cis-Isopulegone isomerase | (+)-cis-Isopulegone ⇌ Pulegone | extracellular space | - | - | -
(+)-Pulegone reductase | Pulegone ⇌ l-Menthone | extracellular space | - | - | -
(-)-menthol:NADP+ oxidoreductase | NADP+ + L-Menthol ⇌ H+ + NADPH + l-Menthone | extracellular space | - | - | -
(+)-neomenthol:NADP+ oxidoreductase | NADP+ + (+)-Neomenthol ⇌ H+ + NADPH + l-Menthone | extracellular space | - | - | -
(-)-menthone,NADPH:oxygen oxidoreductase | H+ + O2 + NADPH + l-Menthone ⇌ H2O + NADP+ + Mentholactone | extracellular space | - | - | -
(+)-Pulegone reductase | Pulegone ⇌ (+)-Isomenthone | extracellular space | - | - | -
(+)-pulegone,NADPH:oxygen oxidoreductase (9-hydroxylating) | H+ + O2 + NADPH + Pulegone ⇌ 2 H2O + NADP+ + (+)-Menthofuran | extracellular space | - | - | -
(-)-Limonene,NADPH:oxygen oxidoreductase (7-hydroxylating) | H+ + O2 + NADPH + Limonene ⇌ H2O + NADP+ + Perillyl alcohol | extracellular space | - | - | -
geranyldiphosphate diphosphate lyase (pinene forming) | grdp ⇌ Diphosphate + alpha-Pinene | extracellular space | - | - | -
geranyldiphosphate diphosphate lyase (pinene forming) | grdp ⇌ Diphosphate + beta-Pinene | extracellular space | - | - | -
geranyldiphosphate diphosphate lyase [(+)-(R)-limonene-forming] | grdp ⇌ Diphosphate + (+)-Limonene | extracellular space | - | - | -
(R)-limonene,NADPH: oxygen oxidoreductase (6-hydroxylating) | H+ + O2 + NADPH + (+)-Limonene ⇌ H2O + NADP+ + (+)-trans-Carveol | extracellular space | - | - | -
(+)-trans-carveol: NAD+ oxidoreductase | NAD+ + (+)-trans-Carveol ⇌ H+ + NADH + (+)-(4S)-carvone | extracellular space | - | - | -
rxn04283 | grdp ⇌ (L)-alpha-Terpineol | extracellular space | - | - | -
rxn04284 | (L)-alpha-Terpineol ⇌ 1,8-Cineol | extracellular space | - | - | -
R08784 | 1,8-Cineol ⇌ 6-endo-Hydroxycineole | extracellular space | - | - | -
6-endo-hydroxycineole:NAD+ 6-oxidoreductase | NAD+ + 6-endo-Hydroxycineole ⇌ H+ + NADH + 6-Oxocineole | extracellular space | - | - | -
6-Oxocineole,NADPH:oxygen oxidoreductase | H+ + O2 + NADPH + 6-Oxocineole ⇌ H2O + NADP+ + 1,6,6-Trimethyl-2,7-dioxabicyclo[3.2.2]nonan-3-one | extracellular space | - | - | -
rxn11611 | 1,6,6-Trimethyl-2,7-dioxabicyclo[3.2.2]nonan-3-one ⇌ 4,5-Dihydro-5,5-dimethyl-4-(3-oxobutyl)furan-2(3H)-one | extracellular space | - | - | -
geranyl-diphosphate diphosphate-lyase [(3S)-linalool-forming] | H2O + grdp ⇌ Diphosphate + (+)-Linalool | extracellular space | - | - | -
geranyl-diphosphate diphosphate-lyase [(3R)-linalool-forming] | H2O + grdp ⇌ Diphosphate + (-)-3,7-dimethyl-1,6-octadien-3-ol | extracellular space | - | - | -
rxn12058 | H2O + grdp ⇌ Diphosphate + Geraniol | extracellular space | - | - | -
geraniol,reduced-flavoprotein:oxygen oxidoreductase(8-hydroxylating) | O2 + Reduced flavoprotein + Geraniol ⇌ H2O + Oxidized flavoprotein + 8-Hydroxygeraniol | extracellular space | - | - | -
8-hydroxygeraniol:NADP+ oxidoreductase | 2 NADP+ + 8-Hydroxygeraniol ⇌ 2 H+ + 2 NADPH + 8-Oxogeranial | extracellular space | - | - | -
R02008 | 8-Oxogeranial ⇌ Iridodial | extracellular space | - | - | -
rxn03449 | Iridodial ⇌ Iridotrial | extracellular space | - | - | -
rxn03450 | Iridotrial ⇌ Deoxyloganin | extracellular space | - | - | -
7-deoxyloganin,NADPH:oxygen oxidoreductase (7a-hydroxylating) | H+ + O2 + NADPH + Deoxyloganin ⇌ H2O + NADP+ + Loganin | extracellular space | - | - | -
S-Adenosyl-L-methionine:loganate 11-O-methyltransferase | amet + Loganate ⇌ S-Adenosyl-L-homocysteine + Loganin | extracellular space | - | - | -
loganin:oxygen oxidoreductase (ring cleaving) | H+ + O2 + NADPH + Loganin ⇌ 2 H2O + NADP+ + Secologanin | extracellular space | - | - | -
S-adenosyl-L-methionine:secologanate 11-O-methyltransferase | amet + Secologanate ⇌ S-Adenosyl-L-homocysteine + Secologanin | extracellular space | - | - | -
R08786 | Iridotrial ⇌ 7-Deoxyloganate | extracellular space | - | - | -
7-deoxyloganate,NADPH:oxygen oxidoreductase (7a-hydroxylating) | H+ + O2 + NADPH + 7-Deoxyloganate ⇌ H2O + NADP+ + Loganate | extracellular space | - | - | -
loganate:oxygen oxidoreductase (ring cleaving) | H+ + O2 + NADPH + Loganate ⇌ 2 H2O + NADP+ + Secologanate | extracellular space | - | - | -
rxn04127 | Loganate ⇌ 10-Deoxygeniposidic acid | extracellular space | - | - | -
rxn04128 | 10-Deoxygeniposidic acid ⇌ Geniposidic acid | extracellular space | - | - | -
rxn04129 | Geniposidic acid ⇌ Asperuloside | extracellular space | - | - | -
(+)-Bornyl-diphosphate lyase (decyclizing) | (+)-Bornyl-diphosphate ⇌ grdp | periplasm | - | - | -
rxn01467 | H2O + grdp ⇌ Diphosphate + Fenchyl alcohol | periplasm | - | - | -
Geranyl-diphosphate pyrophosphate-lyase (cyclizing, | H2O + grdp ⇌ Diphosphate + Sabinene hydrate | periplasm | - | - | -
geranyldiphosphate diphosphate lyase (myrcene forming) | grdp ⇌ Diphosphate + Myrcene | periplasm | - | - | -
geranyl-diphosphate diphosphate-lyase (cyclizing, Comphene-forming) | grdp ⇌ Diphosphate + Camphene | periplasm | - | - | -
geranyldiphosphate diphosphate lyase (limonene forming) | grdp ⇌ Diphosphate + Limonene | periplasm | - | - | -
(-)-Limonene,NADPH:oxygen oxidoreductase (6-hydroxylating) | H+ + O2 + NADPH + Limonene ⇌ H2O + NADP+ + (-)-trans-carveol | periplasm | - | - | -
(-)-trans-Carveol:NADP+ oxidoreductase | NADP+ + (-)-trans-carveol ⇌ H+ + NADPH + Carvol | periplasm | - | - | -
(-)-limonene,NADPH:oxygen oxidoreductase (3-hydroxylating) | H+ + O2 + NADPH + Limonene ⇌ H2O + NADP+ + (-)-trans-Isopiperitenol | periplasm | - | - | -
(-)-trans-isopiperitenol:NAD+ oxidoreductase | NAD+ + (-)-trans-Isopiperitenol ⇌ H+ + NADH + (-)-(4R)-Isopiperitenone | periplasm | - | - | -
(+)-cis-isopulegone:NADP+ oxidoreductase | H+ + NADPH + (-)-(4R)-Isopiperitenone ⇌ NADP+ + (+)-cis-Isopulegone | periplasm | - | - | -
(+)-cis-Isopulegone isomerase | (+)-cis-Isopulegone ⇌ Pulegone | periplasm | - | - | -
(+)-Pulegone reductase | Pulegone ⇌ l-Menthone | periplasm | - | - | -
(-)-menthol:NADP+ oxidoreductase | NADP+ + L-Menthol ⇌ H+ + NADPH + l-Menthone | periplasm | - | - | -
(+)-neomenthol:NADP+ oxidoreductase | NADP+ + (+)-Neomenthol ⇌ H+ + NADPH + l-Menthone | periplasm | - | - | -
(-)-menthone,NADPH:oxygen oxidoreductase | H+ + O2 + NADPH + l-Menthone ⇌ H2O + NADP+ + Mentholactone | periplasm | - | - | -
(+)-Pulegone reductase | Pulegone ⇌ (+)-Isomenthone | periplasm | - | - | -
(+)-pulegone,NADPH:oxygen oxidoreductase (9-hydroxylating) | H+ + O2 + NADPH + Pulegone ⇌ 2 H2O + NADP+ + (+)-Menthofuran | periplasm | - | - | -
(-)-Limonene,NADPH:oxygen oxidoreductase (7-hydroxylating) | H+ + O2 + NADPH + Limonene ⇌ H2O + NADP+ + Perillyl alcohol | periplasm | - | - | -
geranyldiphosphate diphosphate lyase (pinene forming) | grdp ⇌ Diphosphate + alpha-Pinene | periplasm | - | - | -
geranyldiphosphate diphosphate lyase (pinene forming) | grdp ⇌ Diphosphate + beta-Pinene | periplasm | - | - | -
geranyldiphosphate diphosphate lyase [(+)-(R)-limonene-forming] | grdp ⇌ Diphosphate + (+)-Limonene | periplasm | - | - | -
(R)-limonene,NADPH: oxygen oxidoreductase (6-hydroxylating) | H+ + O2 + NADPH + (+)-Limonene ⇌ H2O + NADP+ + (+)-trans-Carveol | periplasm | - | - | -
(+)-trans-carveol: NAD+ oxidoreductase | NAD+ + (+)-trans-Carveol ⇌ H+ + NADH + (+)-(4S)-carvone | periplasm | - | - | -
rxn04283 | grdp ⇌ (L)-alpha-Terpineol | periplasm | - | - | -
rxn04284 | (L)-alpha-Terpineol ⇌ 1,8-Cineol | periplasm | - | - | -
R08784 | 1,8-Cineol ⇌ 6-endo-Hydroxycineole | periplasm | - | - | -
6-endo-hydroxycineole:NAD+ 6-oxidoreductase | NAD+ + 6-endo-Hydroxycineole ⇌ H+ + NADH + 6-Oxocineole | periplasm | - | - | -
6-Oxocineole,NADPH:oxygen oxidoreductase | H+ + O2 + NADPH + 6-Oxocineole ⇌ H2O + NADP+ + 1,6,6-Trimethyl-2,7-dioxabicyclo[3.2.2]nonan-3-one | periplasm | - | - | -
rxn11611 | 1,6,6-Trimethyl-2,7-dioxabicyclo[3.2.2]nonan-3-one ⇌ 4,5-Dihydro-5,5-dimethyl-4-(3-oxobutyl)furan-2(3H)-one | periplasm | - | - | -
geranyl-diphosphate diphosphate-lyase [(3S)-linalool-forming] | H2O + grdp ⇌ Diphosphate + (+)-Linalool | periplasm | - | - | -
geranyl-diphosphate diphosphate-lyase [(3R)-linalool-forming] | H2O + grdp ⇌ Diphosphate + (-)-3,7-dimethyl-1,6-octadien-3-ol | periplasm | - | - | -
rxn12058 | H2O + grdp ⇌ Diphosphate + Geraniol | periplasm | - | - | -
geraniol,reduced-flavoprotein:oxygen oxidoreductase(8-hydroxylating) | O2 + Reduced flavoprotein + Geraniol ⇌ H2O + Oxidized flavoprotein + 8-Hydroxygeraniol | periplasm | - | - | -
8-hydroxygeraniol:NADP+ oxidoreductase | 2 NADP+ + 8-Hydroxygeraniol ⇌ 2 H+ + 2 NADPH + 8-Oxogeranial | periplasm | - | - | -
R02008 | 8-Oxogeranial ⇌ Iridodial | periplasm | - | - | -
rxn03449 | Iridodial ⇌ Iridotrial | periplasm | - | - | -
rxn03450 | Iridotrial ⇌ Deoxyloganin | periplasm | - | - | -
7-deoxyloganin,NADPH:oxygen oxidoreductase (7a-hydroxylating) | H+ + O2 + NADPH + Deoxyloganin ⇌ H2O + NADP+ + Loganin | periplasm | - | - | -
S-Adenosyl-L-methionine:loganate 11-O-methyltransferase | amet + Loganate ⇌ S-Adenosyl-L-homocysteine + Loganin | periplasm | - | - | -
loganin:oxygen oxidoreductase (ring cleaving) | H+ + O2 + NADPH + Loganin ⇌ 2 H2O + NADP+ + Secologanin | periplasm | - | - | -
S-adenosyl-L-methionine:secologanate 11-O-methyltransferase | amet + Secologanate ⇌ S-Adenosyl-L-homocysteine + Secologanin | periplasm | - | - | -
R08786 | Iridotrial ⇌ 7-Deoxyloganate | periplasm | - | - | -
7-deoxyloganate,NADPH:oxygen oxidoreductase (7a-hydroxylating) | H+ + O2 + NADPH + 7-Deoxyloganate ⇌ H2O + NADP+ + Loganate | periplasm | - | - | -
loganate:oxygen oxidoreductase (ring cleaving) | H+ + O2 + NADPH + Loganate ⇌ 2 H2O + NADP+ + Secologanate | periplasm | - | - | -
rxn04127 | Loganate ⇌ 10-Deoxygeniposidic acid | periplasm | - | - | -
rxn04128 | 10-Deoxygeniposidic acid ⇌ Geniposidic acid | periplasm | - | - | -
rxn04129 | Geniposidic acid ⇌ Asperuloside | periplasm | - | - | -

Subsystem: Monoterpenoid biosynthesis